A KEGG organism pathway
Organism: Haloarcula sp. CBA1115 (Prokaryotes > Archaea > Methanobacteriota > Haloarcula)
Genes are placed on KEGG's reference pathway by orthology. The organism may not use every step.

Reaction sequence 1:
1. L-Serine => O-Acetyl-L-serine. L-Serine + Acetyl-CoA <=> O-Acetyl-L-serine + CoA (R00586, EC 2.3.1.30). Catalysed by serine O-acetyltransferase: SG26_16365, SG26_18720.
2. O-Acetyl-L-serine + Hydrogen sulfide => L-Cysteine. O-Acetyl-L-serine + Hydrogen sulfide <=> L-Cysteine + Acetate (R00897, EC 2.5.1.47). Catalysed by cysteine synthase: SG26_12275, SG26_17050.

Further reactions:
- 3'-Phosphoadenylyl sulfate => Sulfite. Thioredoxin + 3'-Phosphoadenylyl sulfate <=> Thioredoxin disulfide + Sulfite + Adenosine 3',5'-bisphosphate (R02021, EC 1.8.4.8). Catalysed by phosphoadenosine phosphosulfate reductase: SG26_14550.
- Thiosulfate => Tetrathionate. 2 Thiosulfate + Decylubiquinone <=> Tetrathionate + Decylubiquinol (R07177, EC 1.8.5.2). Catalysed by thiosulfate dehydrogenase (quinone) large subunit: SG26_15155, SG26_16430.
- Hydrogen sulfide => Polysulfide. n Hydrogen sulfide + n Quinone <=> Polysulfide + n Hydroquinone (R10152, EC 1.8.5.4). Catalysed by sulfide:quinone oxidoreductase: SG26_17740.
- Dimethyl sulfoxide => Dimethyl sulfide. Dimethyl sulfide + Menaquinone + H2O <=> Dimethyl sulfoxide + Menaquinol (R09501, EC 1.8.5.3). Catalysed by dimethyl sulfoxide reductase iron-sulfur subunit: SG26_16940; dimethyl sulfoxide reductase membrane subunit: SG26_16935; anaerobic dimethyl sulfoxide reductase subunit A: SG26_16945.
- Methanethiol => Hydrogen sulfide. Methanethiol + Oxygen + H2O <=> Hydrogen sulfide + Formaldehyde + Hydrogen peroxide (R01851, EC 1.8.3.4). Catalysed by methanethiol oxidase: SG26_05780.
- Thiosulfate => Sulfite. Thiosulfate + Cyanide ion <=> Sulfite + Thiocyanate (R01931, EC 2.8.1.1). Catalysed by thiosulfate/3-mercaptopyruvate sulfurtransferase: SG26_05575, SG26_05580.
- L-Homoserine => O-Succinyl-L-homoserine. Succinyl-CoA + L-Homoserine <=> CoA + O-Succinyl-L-homoserine (R01777, EC 2.3.1.46). Catalysed by homoserine O-acetyltransferase/O-succinyltransferase: SG26_09500.

Compounds on the reference map, across all species:
Acetate; Succinate; 3'-Phosphoadenylyl sulfate; Adenosine 3',5'-bisphosphate; Sulfate; L-Serine; Acetaldehyde; Sulfur; Sulfite; L-Cysteine; L-Homocysteine; Adenylyl sulfate; Taurine; L-Homoserine; Hydrogen sulfide; Thiosulfate; Methanethiol; Dimethyl sulfide; O-Acetyl-L-serine; O-Succinyl-L-homoserine; Trithionate; Tetrathionate; 2-(Methylthio)ethanesulfonate; S,S-Dimethyl-beta-propiothetin; 3-(Methylthio)propanoate; Dimethyl sulfone; Dimethyl sulfoxide; Methanesulfonic acid; Alkanesulfonate; S-Sulfanylglutathione; Polysulfide; 3-(Methylthio)propanoyl-CoA; 3-(Methylthio)acryloyl-CoA; Protein-trisulfide

Name of this pathway: Sulfur metabolism - Haloarcula sp. CBA1115
KEGG pathway hab00920
Class: Metabolism > Energy metabolism

Sulfur is an essential element for life and the metabolism of organic sulfur compounds plays an important role in the global sulfur cycle. Sulfur occurs in various oxidation states ranging from +6 in sulfate to -2 in sulfide (H2S). Sulfate reduction can occur in both an energy consuming assimilatory pathway and an energy producing dissimilatory pathway. The assimilatory pathway, which is found in a wide range of organisms, produces reduced sulfur compounds for the biosynthesis of S-containing amino acids and does not lead to direct excretion of sulfide. In the dissimilatory pathway, which is restricted to obligatory anaerobic bacterial and archaeal lineages, sulfate (or sulfur) is the terminal electron acceptor of the respiratory chain producing large quantities of inorganic sulfide. Both pathways start from the activation of sulfate by reaction with ATP to form adenylyl sulfate (APS). In the assimilatory pathway APS is converted to 3'-phosphoadenylyl sulfate (PAPS) and then reduced to sulfite, and sulfite is further reduced to sulfide by the assimilatory sulfite reductase. In the dissimilatory pathway APS is directly reduced to sulfite, and sulfite is further reduced to sulfide by the dissimilatory sulfite reductase. The capacity for oxidation of sulfur is quite widespread among bacteria and archaea, comprising phototrophs and chemolithoautotrophs. The SOX (sulfur-oxidation) system is a well-known sulfur oxidation pathway and is found in both photosynthetic and non-photosynthetic sulfur-oxidizing bacteria. Green sulfur bacteria and purple sulfur bacteria carry out anoxygenic photosynthesis with reduced sulfur compounds such as sulfide and elemental sulfur, as well as thiosulfate (in some species with the SOX system), as the electron donor for photoautotrophic growth. In some chemolithoautotrophic sulfur oxidizers (such as Thiobacillus denitrificans), it has been suggested that dissimilatory sulfur reduction enzymes operate in the reverse direction, forming a sulfur oxidation pathway from sulfite to APS and then to sulfate.

Modules complete in this genome:
- Cysteine biosynthesis, serine => cysteine (M00021)
- Sulfur reduction, sulfur => sulfide (M00986)

Related pathways:
- Glycine, serine and threonine metabolism; Cysteine and methionine metabolism; Methane metabolism; Carbon fixation pathways in prokaryotes
